hydrogen production VIII in Hyphomicrobium nitrativorans
Subsystem of Hyphomicrobium-nitrativorans (paromita98/RECONSTRUCTION-OF-GENOME-SCALE-METABOLIC-MODEL), a genome-scale metabolic model of Hyphomicrobium nitrativorans. It holds 5 reactions and 2 genes.

1. hydrogen:ferredoxin oxidoreductase, EC 1.12.7.2
   2 H+ + 2 Reducedferredoxin => 2 Oxidizedferredoxin + H2  (cytosol)
   Genes: NC_022997_1_2106093_2107280 and NC_022997_1_3331882_3330875
   KEGG R00019; MetaNetX MNXR100757

2. ferredoxin hydrogenase (chemiosmosis), EC 1.12.7.2
   4 H+ [cytosol] + 2 Reducedferredoxin [cytosol] <=> 2 H+ [extracellular space] + 2 Oxidizedferredoxin [cytosol] + H2 [cytosol]
   Genes: NC_022997_1_2106093_2107280 and NC_022997_1_3331882_3330875

3. hydrogenase (ubiquinone-8: 2 protons) (periplasm), EC 1.12.7.2
   2 H+ [cytosol] + H2 [cytosol] + Ubiquinone-8 [cytosol] => 2 H+ [extracellular space] + Ubiquinol-8 [cytosol]
   Genes: NC_022997_1_2106093_2107280 and NC_022997_1_3331882_3330875

4. Hydrogenase (menaquinone8: 2 protons) (periplasm), EC 1.12.7.2
   2 H+ [cytosol] + H2 [cytosol] + Menaquinone 8 [cytosol] => 2 H+ [extracellular space] + Menaquinol 8 [cytosol]
   Genes: NC_022997_1_2106093_2107280 and NC_022997_1_3331882_3330875

5. Hydrogenase (Demethylmenaquinone-8: 2 protons) (periplasm), EC 1.12.7.2
   2 H+ [cytosol] + H2 [cytosol] + 2-Demethylmenaquinone 8 [cytosol] => 2 H+ [extracellular space] + 2-Demethylmenaquinol 8 [cytosol]
   Genes: NC_022997_1_2106093_2107280 and NC_022997_1_3331882_3330875

Genes: NC_022997_1_2106093_2107280, NC_022997_1_3331882_3330875